"Central carbon metabolism, Pentose bisphosphate pathway" in an organism or community that the file does not name
Subsystem of iPfu, Genome-scale metabolic model of Pyrococcus furiosus Strain DSM 3638 (zhanglab/GEM-iPfu), a genome-scale metabolic model of an organism or community that the file does not name. It holds 8 reactions and 6 genes.

1. AMP phosphorylase (AMPpase), EC 2.4.2.57
   Phosphate + AMP → Adenine + D-Ribose 1,5-bisphosphate (R15P)  (cytosol)
   Genes: PF1607
   Evidence: PMID 23065974

2. Adenosine phosphorylase (APP)
   Phosphate + Adenosine ⇌ Adenine + alpha-D-Ribose 1-phosphate (R1P)  (cytosol)
   Genes: PF0016
   Evidence: PMID 25822915

3. ADP-dependent ribose-1-phosphate 5-kinase (R1P kinase), EC 2.7.1.212
   ADP + alpha-D-Ribose 1-phosphate (R1P) → AMP + D-Ribose 1,5-bisphosphate (R15P)  (cytosol)
   Genes: PF1886
   Evidence: PMID 25822915

4. Ribose 1,5-bisphosphate isomerase (R15P isomerase), EC 5.3.1.29
   D-Ribose 1,5-bisphosphate (R15P) → D-Ribulose 1,5-bisphosphate (RuBP)  (cytosol)
   Genes: PF0122
   Evidence: PMID 17303759

5. Ribulose 1,5-bisphosphate carboxylase (RubisCO), type III, EC 4.1.1.39
   H2O + CO2 + D-Ribulose 1,5-bisphosphate (RuBP) ⇌ 2 3-Phospho-D-glycerate (3PG)  (cytosol)
   Genes: PF1156
   Evidence: PMID 17303759

6. Guanosine phosphorylase (GPP)
   Phosphate + Guanosine ⇌ Guanine + alpha-D-Ribose 1-phosphate (R1P)  (cytosol)
   Genes: PF0853
   Evidence: PMID 25822915

7. CMP phosphorylase (CMPpase), EC 2.4.2.57
   Phosphate + CMP → Cytosine + D-Ribose 1,5-bisphosphate (R15P)  (cytosol)
   Genes: PF1607
   Evidence: PMID 23065974

8. UMP phosphorylase (UMPpase), EC 2.4.2.57
   Phosphate + UMP → Uracil + D-Ribose 1,5-bisphosphate (R15P)  (cytosol)
   Genes: PF1607
   Evidence: PMID 23065974

Genes: PF1156, PF0122, PF1607, PF1886, PF0016, PF0853